AGORA2 Escherichia coli DEC15D: Butanoate metabolism
Organism: Escherichia coli DEC15D
9 reactions and 8 genes.

1. (S)-3-Hydroxybutanoyl-coa[c] 3-epimerase, EC 5.1.2.3
   (S)-3-hydroxybutanoyl-CoA(4-) <-> (R)-3-hydroxybutanoyl-CoA(4-)  (cytosol)
   Genes: (BE35_RS04080 or BE35_RS11870) or (BE35_RS11870 or BE35_RS04080)

2. Acetyl-CoA:acetoacetyl-CoA transferase, reversible, EC 2.8.3.8
   Acetoacetyl-CoA + Acetate <-> Acetoacetate + Acetyl-CoA  (cytosol)
   Genes: BE35_RS15410 and BE35_RS15410

3. (R)-3-Hydroxybutanoate:NAD+ oxidoreductase, EC 1.1.1.30
   (R)-3-hydroxybutyrate + NAD+ <-> Acetoacetate + H+ + NADH  (cytosol)
   Genes: BE35_RS09845

4. Acetyl-CoA:butyrate-CoA transferase, reversible, EC 2.8.3.8
   Acetate + Butanoyl-CoA <-> Acetyl-CoA + Butyrate  (cytosol)
   Genes: BE35_RS15410 and BE35_RS15410

5. glutaryl-CoA dehydrogenase, EC 1.3.8.6
   FAD + glutaryl-CoA(5-) + H+ -> crotonoyl-CoA(4-) + CO2 + FADH2  (cytosol)

6. acyl-CoA dehydrogenase (butanoyl-CoA), EC 1.3.8.1
   crotonoyl-CoA(4-) + H+ + NADH <-> Butanoyl-CoA + NAD+  (cytosol)
   Genes: BE35_RS23450

7. malate decarboxylating oxidoreductase (decarboxylating), EC 1.1.1.83
   D-Malate + NAD+ -> CO2 + NADH + Pyruvate  (cytosol)
   Genes: BE35_RS14910 and BE35_RS14910

8. succinate-semialdehyde dehydrogenase (NAD), reversible, EC 1.2.1.16, 1.2.1.24
   H2O + NAD+ + Succinic semialdehyde <-> 2 H+ + NADH + Succinate  (cytosol)
   Genes: BE35_RS16385

9. succinate-semialdehyde dehydrogenase (NADP), reversible, EC 1.2.1.16
   H2O + NADP+ + Succinic semialdehyde <-> 2 H+ + NADPH + Succinate  (cytosol)
   Genes: BE35_RS10235

Genes: BE35_RS04080, BE35_RS11870, BE35_RS15410, BE35_RS23450, BE35_RS09845, BE35_RS14910, BE35_RS16385, BE35_RS10235